Pathway: Metabolic pathways - Geobacillus sp. Y4.1MC1 (part 6 of 8)
KEGG pathway gmc01100
Organism: Geobacillus sp. Y4.1MC1 (Prokaryotes > Bacteria > Bacilli > Geobacillus)
The steps and any description are KEGG's general ones. This genome's genes are matched to them by orthology.
Only part of this genome's gene assignments is listed here.

## Further reactions
* Betaine aldehyde <=> Betaine. Betaine aldehyde + NAD+ + H2O <=> Betaine + NADH + 2 H+ (R02565, EC 1.2.1.8). Catalysed by betaine-aldehyde dehydrogenase: GY4MC1_2209.
* Betaine aldehyde <=> Betaine. Betaine aldehyde + NADP+ + H2O <=> Betaine + NADPH + 2 H+ (R02566, EC 1.2.1.8). Catalysed by betaine-aldehyde dehydrogenase: GY4MC1_2209.
* Nitrite <=> Ammonia. Ammonia + 2 H2O + 6 Oxidized ferredoxin <=> Nitrite + 6 Reduced ferredoxin + 6 H+ (R00790, EC 1.7.7.1). Catalysed by ferredoxin-nitrite reductase: GY4MC1_3368.
* Nitrate <=> Nitrite. Nitrate + Hydroquinone <=> Nitrite + Quinone + H2O (R09497, EC 1.7.5.1). Catalysed by nitrate reductase / nitrite oxidoreductase, alpha subunit: GY4MC1_2111; nitrate reductase / nitrite oxidoreductase, beta subunit: GY4MC1_2112; nitrate reductase gamma subunit: GY4MC1_2114.
* Hexadecanoic acid <=> Palmitoyl-CoA. ATP + Hexadecanoic acid + CoA <=> AMP + Palmitoyl-CoA + Diphosphate (R01280, EC 6.2.1.3). Catalysed by long-chain-fatty-acid---CoA ligase: GY4MC1_0877, GY4MC1_3141.
* Ubiquinone + NADH + H+ => Ubiquinol + NAD+. Ubiquinone + NADH + H+ + 4 H+ <=> Ubiquinol + NAD+ + 4 H+ (R11945, EC 7.1.1.2). Catalysed by NADH-quinone oxidoreductase subunit A: GY4MC1_3692; NADH-quinone oxidoreductase subunit B: GY4MC1_3691; NADH-quinone oxidoreductase subunit C: GY4MC1_3690; NADH-quinone oxidoreductase subunit D: GY4MC1_3689; NADH-quinone oxidoreductase subunit H: GY4MC1_3688; NADH-quinone oxidoreductase subunit I: GY4MC1_3687; NADH-quinone oxidoreductase subunit J: GY4MC1_3686; NADH-quinone oxidoreductase subunit K: GY4MC1_3685; NADH-quinone oxidoreductase subunit L: GY4MC1_3684; NADH-quinone oxidoreductase subunit M: GY4MC1_3683; NADH-quinone oxidoreductase subunit N: GY4MC1_3682.
* D-Ribose 5-phosphate <=> 5-Phospho-alpha-D-ribose 1-diphosphate. ATP + D-Ribose 5-phosphate <=> AMP + 5-Phospho-alpha-D-ribose 1-diphosphate (R01049, EC 2.7.6.1). Catalysed by ribose-phosphate pyrophosphokinase: GY4MC1_0047.
* D-Ribose 5-phosphate + D-Glyceraldehyde 3-phosphate + L-Glutamine <=> Pyridoxal phosphate. D-Ribose 5-phosphate + D-Glyceraldehyde 3-phosphate + L-Glutamine <=> Pyridoxal phosphate + L-Glutamate + 3 H2O + Orthophosphate (R10089, EC 4.3.3.6). Catalysed by pyridoxal 5'-phosphate synthase pdxS subunit: GY4MC1_0011; pyridoxal 5'-phosphate synthase pdxT subunit: GY4MC1_0012.
* 2-Oxoadipate <=> Glutaryl-CoA. 2-Oxoadipate + CoA + NAD+ <=> Glutaryl-CoA + CO2 + NADH + H+ (R01933, EC 1.2.1.-). Catalysed by dihydrolipoyl dehydrogenase: GY4MC1_1198, GY4MC1_1506, GY4MC1_2838; 2-oxoglutarate dehydrogenase E2 component (dihydrolipoamide succinyltransferase): GY4MC1_2873.
* Malonyl-[acyl-carrier protein] + Hexadecanoyl-[acp] <=> 3-Oxostearoyl-[acp]. Hexadecanoyl-[acp] + Malonyl-[acyl-carrier protein] <=> 3-Oxostearoyl-[acp] + Acyl-carrier protein + CO2 (R07762, EC 2.3.1.179). Catalysed by 3-oxoacyl-[acyl-carrier-protein] synthase II: GY4MC1_3044.
* 3-Oxostearoyl-[acp] <=> (3R)-3-Hydroxyoctadecanoyl-[acyl-carrier protein]. 3-Oxostearoyl-[acp] + NADPH + H+ <=> (3R)-3-Hydroxyoctadecanoyl-[acyl-carrier protein] + NADP+ (R07763, EC 1.1.1.100). Catalysed by 3-oxoacyl-[acyl-carrier protein] reductase: GY4MC1_0816, GY4MC1_1790, GY4MC1_2617, GY4MC1_2719, GY4MC1_2872.
* (3R)-3-Hydroxyoctadecanoyl-[acyl-carrier protein] <=> (2E)-Octadecenoyl-[acp]. (3R)-3-Hydroxyoctadecanoyl-[acyl-carrier protein] <=> (2E)-Octadecenoyl-[acp] + H2O (R07764, EC 2.3.1.-, 4.2.1.-). Catalysed by 3-hydroxyacyl-[acyl-carrier-protein] dehydratase: GY4MC1_3667.
* (2E)-Octadecenoyl-[acp] <=> Octadecanoyl-[acyl-carrier protein]. (2E)-Octadecenoyl-[acp] + NADH + H+ <=> Octadecanoyl-[acyl-carrier protein] + NAD+ (R07765, EC 1.3.1.9). Catalysed by enoyl-[acyl-carrier protein] reductase I: GY4MC1_3015; enoyl-[acyl-carrier protein] reductase II: GY4MC1_1497.
* Retinol <=> Retinal. Retinol + NAD+ <=> Retinal + NADH + H+ (R02124, EC 1.1.1.1). Catalysed by alcohol dehydrogenase, propanol-preferring: GY4MC1_2900, GY4MC1_3092, GY4MC1_3718.
* CoA <=> Acyl-carrier protein. CoA + Apo-[acyl-carrier protein] <=> Adenosine 3',5'-bisphosphate + Acyl-carrier protein (R01625, EC 2.7.8.7). Catalysed by holo-[acyl-carrier protein] synthase: GY4MC1_3590.
* Acetoacetyl-CoA <=> Acetoacetate. ATP + Acetoacetate + CoA <=> AMP + Diphosphate + Acetoacetyl-CoA (R01357, EC 6.2.1.16). Catalysed by acetoacetyl-CoA synthetase: GY4MC1_1555.
* Acetoacetyl-CoA <=> (S)-3-Hydroxybutanoyl-CoA. (S)-3-Hydroxybutanoyl-CoA + NADP+ <=> Acetoacetyl-CoA + NADPH + H+ (R01976, EC 1.1.1.157). Catalysed by 3-hydroxybutyryl-CoA dehydrogenase: GY4MC1_1492, GY4MC1_2260, GY4MC1_2554, GY4MC1_3738.
* 3-Oxopropanoate <=> beta-Alanine. beta-Alanine + 2-Oxoglutarate <=> 3-Oxopropanoate + L-Glutamate (R00908, EC 2.6.1.19). Catalysed by 4-aminobutyrate aminotransferase: GY4MC1_2204; 4-aminobutyrate aminotransferase / (S)-3-amino-2-methylpropionate transaminase / 5-aminovalerate transaminase: GY4MC1_2206.
* Propanoyl-CoA <=> Propanoyl phosphate. Propanoyl-CoA + Orthophosphate <=> Propanoyl phosphate + CoA (R00921, EC 2.3.1.8). Catalysed by phosphate acetyltransferase: GY4MC1_3757; putative phosphotransacetylase: GY4MC1_1868.
* Propanoyl-CoA <=> 2-Methylacetoacetyl-CoA. Propanoyl-CoA + Acetyl-CoA <=> CoA + 2-Methylacetoacetyl-CoA (R00927, EC 2.3.1.16). Catalysed by acetyl-CoA acyltransferase: GY4MC1_0495, GY4MC1_2553.
* Propanoyl-CoA <=> Enzyme N6-(S-propyldihydrolipoyl)lysine. Propanoyl-CoA + Enzyme N6-(dihydrolipoyl)lysine <=> CoA + Enzyme N6-(S-propyldihydrolipoyl)lysine (R10998, EC 2.3.1.168). Catalysed by 2-oxoisovalerate dehydrogenase E2 component (dihydrolipoyl transacylase): GY4MC1_1201, GY4MC1_1505.
* L-Glutamate <=> L-Glutamine. L-Glutamine + H2O <=> L-Glutamate + Ammonia (R00256, EC 3.5.1.2, 6.3.5.5). Catalysed by glutaminase: GY4MC1_1429; carbamoyl-phosphate synthase large subunit: GY4MC1_0354, GY4MC1_2751, GY4MC1_3054; carbamoyl-phosphate synthase small subunit: GY4MC1_2752, GY4MC1_3055; phosphoribosylformylglycinamidine synthase subunit PurQ / glutaminase: GY4MC1_3538.
* 2-Oxoglutaramate <=> 2-Oxoglutarate. 2-Oxoglutaramate + H2O <=> 2-Oxoglutarate + Ammonia (R00269, EC 3.5.1.3). Catalysed by omega-amidase: GY4MC1_2915.
* L-Glutamate <=> D-Glutamate (R00260, EC 5.1.1.3). Catalysed by glutamate racemase: GY4MC1_0903.
* 2-Oxoglutarate <=> L-Glutamate. 2 L-Glutamate + NADP+ <=> L-Glutamine + 2-Oxoglutarate + NADPH + H+ (R00114, EC 1.4.1.13). Catalysed by glutamate synthase (NADPH) large chain: GY4MC1_2434, GY4MC1_3303; glutamate synthase (NADPH) small chain: GY4MC1_2433.
* L-Glutamate <=> (S)-1-Pyrroline-5-carboxylate. (S)-1-Pyrroline-5-carboxylate + NAD+ + 2 H2O <=> L-Glutamate + NADH + H+ (R00707, EC 1.2.1.88). Catalysed by 1-pyrroline-5-carboxylate dehydrogenase: GY4MC1_3522.
* 2-Oxoglutarate <=> L-Glutamate. L-Glutamate + NAD+ + H2O <=> 2-Oxoglutarate + Ammonia + NADH + H+ (R00243, EC 1.4.1.2). Catalysed by glutamate dehydrogenase: GY4MC1_1319.
* (4R)-4-Hydroxy-2-oxoglutarate <=> L-erythro-4-Hydroxyglutamate. L-erythro-4-Hydroxyglutamate + 2-Oxoglutarate <=> (4R)-4-Hydroxy-2-oxoglutarate + L-Glutamate (R05052, EC 2.6.1.1). Catalysed by aspartate aminotransferase: GY4MC1_1388.
* L-erythro-4-Hydroxyglutamate <=> L-1-Pyrroline-3-hydroxy-5-carboxylate. L-1-Pyrroline-3-hydroxy-5-carboxylate + NAD+ + 2 H2O <=> L-erythro-4-Hydroxyglutamate + NADH + H+ (R04444, EC 1.2.1.88). Catalysed by 1-pyrroline-5-carboxylate dehydrogenase: GY4MC1_3522.
* L-erythro-4-Hydroxyglutamate <=> L-1-Pyrroline-3-hydroxy-5-carboxylate. L-1-Pyrroline-3-hydroxy-5-carboxylate + NADP+ + 2 H2O <=> L-erythro-4-Hydroxyglutamate + NADPH + H+ (R04445, EC 1.2.1.88). Catalysed by 1-pyrroline-5-carboxylate dehydrogenase: GY4MC1_3522.
* L-erythro-4-Hydroxyglutamate <=> L-4-Hydroxyglutamate semialdehyde. L-erythro-4-Hydroxyglutamate + NADH + H+ <=> L-4-Hydroxyglutamate semialdehyde + NAD+ + H2O (R05051, EC 1.2.1.88). Catalysed by 1-pyrroline-5-carboxylate dehydrogenase: GY4MC1_3522.
* (4R)-4-Hydroxy-2-oxoglutarate <=> L-erythro-4-Hydroxyglutamate. D-Aspartate + (4R)-4-Hydroxy-2-oxoglutarate <=> Oxaloacetate + L-erythro-4-Hydroxyglutamate (R05053, EC 2.6.1.21). Catalysed by D-alanine transaminase: GY4MC1_3137.
* Glyoxylate <=> Glycolate. Glycolate + Acceptor <=> Glyoxylate + Reduced acceptor (R00476, EC 1.1.99.14). Catalysed by glycolate dehydrogenase FAD-linked subunit: GY4MC1_1627, GY4MC1_3386, GY4MC1_3851; glycolate dehydrogenase FAD-binding subunit: GY4MC1_1625; glycolate dehydrogenase iron-sulfur subunit: GY4MC1_1626, GY4MC1_3385, GY4MC1_3852.
* Pyridoxine <=> Pyridoxine phosphate. ATP + Pyridoxine <=> ADP + Pyridoxine phosphate (R01909, EC 2.7.1.35). Catalysed by pyridoxine kinase: GY4MC1_3780.
* Hydroxypyruvate <=> 2-Hydroxy-3-oxopropanoate (R01394, EC 5.3.1.22). Catalysed by hydroxypyruvate isomerase: GY4MC1_1623.
* alpha-Aminopropiononitrile <=> Alanine. alpha-Aminopropiononitrile + 2 H2O <=> Alanine + Ammonia (R03542, EC 3.5.5.1). Catalysed by nitrilase: GY4MC1_1997.
* gamma-Amino-gamma-cyanobutanoate <=> Glutamate. gamma-Amino-gamma-cyanobutanoate + 2 H2O <=> Glutamate + Ammonia (R01887, EC 3.5.5.1). Catalysed by nitrilase: GY4MC1_1997.
* Acetate <=> Acetyl adenylate. ATP + Acetate <=> Diphosphate + Acetyl adenylate (R00316, EC 6.2.1.1). Catalysed by acetyl-CoA synthetase: GY4MC1_0787, GY4MC1_0798, GY4MC1_0810, GY4MC1_2262.
* Acetyl adenylate <=> Acetyl-CoA. Acetyl adenylate + CoA <=> AMP + Acetyl-CoA (R00236, EC 6.2.1.1). Catalysed by acetyl-CoA synthetase: GY4MC1_0787, GY4MC1_0798, GY4MC1_0810, GY4MC1_2262.
* Acetaldehyde <=> Acetate. Acetaldehyde + NAD+ + H2O <=> Acetate + NADH + H+ (R00710, EC 1.2.1.3). Catalysed by aldehyde dehydrogenase (NAD+): GY4MC1_1491, GY4MC1_2949.
* Acetaldehyde <=> Acetate. Acetaldehyde + NADP+ + H2O <=> Acetate + NADPH + H+ (R00711, EC 1.2.1.-). Catalysed by aldehyde dehydrogenase: GY4MC1_0254.
* Pyruvate <=> (R)-Lactate. (R)-Lactate + 2 Ferricytochrome c <=> Pyruvate + 2 Ferrocytochrome c + 2 H+ (R00197, EC 1.1.2.4). Catalysed by D-lactate dehydrogenase (cytochrome): GY4MC1_0225.
* Acetyl phosphate <=> Acetate. Acetyl phosphate + H2O <=> Acetate + Orthophosphate (R00317, EC 3.6.1.7). Catalysed by acylphosphatase: GY4MC1_3372.
* Pyruvate <=> Acetyl-CoA. Acetyl-CoA + Formate <=> CoA + Pyruvate (R00212, EC 2.3.1.54). Catalysed by formate C-acetyltransferase: GY4MC1_3791.
* Pyruvate <=> (S)-Lactate. (S)-Lactate + NAD+ <=> Pyruvate + NADH + H+ (R00703, EC 1.1.1.27). Catalysed by L-lactate dehydrogenase: GY4MC1_3298.
* Pyruvate <=> L-Cysteine. L-Cysteine + H2O <=> Hydrogen sulfide + Pyruvate + Ammonia (R00782, EC 4.4.1.1, 4.4.1.13). Catalysed by cysteine-S-conjugate beta-lyase: GY4MC1_2991; cysteine-S-conjugate beta-lyase: GY4MC1_0555; cystathionine gamma-lyase / homocysteine desulfhydrase: GY4MC1_1027.
* L-Cystine <=> Thiocysteine. L-Cystine + H2O <=> Pyruvate + Ammonia + Thiocysteine (R02408, EC 4.4.1.1, 4.4.1.13). Catalysed by cysteine-S-conjugate beta-lyase: GY4MC1_2991; cysteine-S-conjugate beta-lyase: GY4MC1_0555; cystathionine gamma-lyase / homocysteine desulfhydrase: GY4MC1_1027.
* L-Cysteate <=> 3-Sulfopyruvate. L-Cysteate + 2-Oxoglutarate <=> 3-Sulfopyruvate + L-Glutamate (R02433, EC 2.6.1.1). Catalysed by aspartate aminotransferase: GY4MC1_1388.
* Pyruvate <=> D-Alanine. D-Alanine + 2-Oxoglutarate <=> Pyruvate + D-Glutamate (R01148, EC 2.6.1.21). Catalysed by D-alanine transaminase: GY4MC1_3137.
* D-Alanine <=> D-Alanyl-D-alanine. ATP + 2 D-Alanine <=> ADP + Orthophosphate + D-Alanyl-D-alanine (R01150, EC 6.3.2.4). Catalysed by D-alanine-D-alanine ligase: GY4MC1_3596.
* Pyruvate <=> D-Alanine. D-Amino acid + Pyruvate <=> 2-Oxo acid + D-Alanine (R01344, EC 2.6.1.21). Catalysed by D-alanine transaminase: GY4MC1_3137.
* Pyruvate <=> Mercaptopyruvate. Mercaptopyruvate + Thioredoxin <=> Hydrogen sulfide + Pyruvate + Thioredoxin disulfide (R03105, EC 2.8.1.2). Catalysed by thiosulfate/3-mercaptopyruvate sulfurtransferase: GY4MC1_1650.
* 3-Sulfinylpyruvate <=> 3-Sulfino-L-alanine. 3-Sulfino-L-alanine + 2-Oxoglutarate <=> 3-Sulfinylpyruvate + L-Glutamate (R02619, EC 2.6.1.1). Catalysed by aspartate aminotransferase: GY4MC1_1388.
* L-Cysteine + [Enzyme]-cysteine <=> [Enzyme]-S-sulfanylcysteine. [Enzyme]-cysteine + L-Cysteine <=> [Enzyme]-S-sulfanylcysteine + L-Alanine (R07460, EC 2.8.1.7). Catalysed by cysteine desulfurase: GY4MC1_0795, GY4MC1_0968, GY4MC1_1003.
* Taurine <=> Sulfoacetaldehyde. Taurine + Pyruvate <=> Sulfoacetaldehyde + L-Alanine (R05652, EC 2.6.1.77). Catalysed by taurine-pyruvate aminotransferase: GY4MC1_2463.
* Mercaptopyruvate <=> L-Cysteine. L-Cysteine + 2-Oxoglutarate <=> Mercaptopyruvate + Glutamate (R00896, EC 2.6.1.1). Catalysed by aspartate aminotransferase: GY4MC1_1388.
* Phosphoenolpyruvate <=> Pyruvate. Nucleoside triphosphate + Pyruvate <=> NDP + Phosphoenolpyruvate (R02320, EC 2.7.1.40). Catalysed by pyruvate kinase: GY4MC1_0829.
* Oxaloacetate <=> L-Aspartate. L-Aspartate + H2O + Oxygen <=> Oxaloacetate + Ammonia + Hydrogen peroxide (R00357, EC 1.4.3.16, 1.4.3.2). Catalysed by L-aspartate oxidase: GY4MC1_0969; L-amino-acid oxidase: GY4MC1_1417.
* L-Threonine O-3-phosphate <=> D-1-Aminopropan-2-ol O-phosphate. L-Threonine O-3-phosphate <=> D-1-Aminopropan-2-ol O-phosphate + CO2 (R06530, EC 4.1.1.81). Catalysed by threonine-phosphate decarboxylase: GY4MC1_1292.
* Glyoxylate <=> Glycolate. Glycolate + NAD+ <=> Glyoxylate + NADH + H+ (R00717, EC 1.1.1.26). Catalysed by glyoxylate reductase: GY4MC1_0528.
* 2-Oxoglutarate <=> Succinyl-CoA. 2-Oxoglutarate + CoA + NAD+ <=> Succinyl-CoA + CO2 + NADH + H+ (R08549, EC 1.2.1.105). Catalysed by 2-oxoglutarate dehydrogenase E1 component: GY4MC1_2874; dihydrolipoyl dehydrogenase: GY4MC1_1198, GY4MC1_1506, GY4MC1_2838; 2-oxoglutarate dehydrogenase E2 component (dihydrolipoamide succinyltransferase): GY4MC1_2873.
* D-Glutamate <=> D-Glutamine. D-Glutamine + H2O <=> D-Glutamate + Ammonia (R01579, EC 3.5.1.2). Catalysed by glutaminase: GY4MC1_1429; phosphoribosylformylglycinamidine synthase subunit PurQ / glutaminase: GY4MC1_3538.
* 2-Hydroxy-2,4-pentadienoate <=> 2-Hydroxy-6-oxoocta-2,4,7-trienoate. 2-Hydroxy-6-oxoocta-2,4,7-trienoate + H2O <=> 2-Hydroxy-2,4-pentadienoate + Acrylic acid (R05362, EC 3.7.1.9). Catalysed by 2-hydroxymuconate-semialdehyde hydrolase: GY4MC1_1593.
* 2-Hydroxy-6-oxoocta-2,4,7-trienoate <=> 3-Vinylcatechol. 3-Vinylcatechol + Oxygen <=> 2-Hydroxy-6-oxoocta-2,4,7-trienoate (R05404, EC 1.13.11.2). Catalysed by catechol 2,3-dioxygenase: GY4MC1_1592; catechol 2,3-dioxygenase: GY4MC1_3207.
* 2-Methylpropanoyl-CoA <=> 2-Methylprop-2-enoyl-CoA. 2-Methylpropanoyl-CoA + Acceptor <=> 2-Methylprop-2-enoyl-CoA + Reduced acceptor (R02661, EC 1.3.8.1, 1.3.8.7). Catalysed by butyryl-CoA dehydrogenase: GY4MC1_3736; acyl-CoA dehydrogenase: GY4MC1_2557, GY4MC1_2869.
* 2-Methylprop-2-enoyl-CoA <=> (S)-3-Hydroxyisobutyryl-CoA. 2-Methylprop-2-enoyl-CoA + H2O <=> (S)-3-Hydroxyisobutyryl-CoA (R04224, EC 4.2.1.17). Catalysed by enoyl-CoA hydratase: GY4MC1_1489.
* (S)-3-Hydroxyisobutyrate <=> (S)-Methylmalonate semialdehyde. (S)-3-Hydroxyisobutyrate + NAD+ <=> (S)-Methylmalonate semialdehyde + NADH + H+ (R05066, EC 1.1.1.31). Catalysed by 3-hydroxyisobutyrate dehydrogenase: GY4MC1_2871.
* (S)-Methylmalonate semialdehyde <=> Propanoyl-CoA. (S)-Methylmalonate semialdehyde + CoA + NAD+ <=> Propanoyl-CoA + CO2 + NADH + H+ (R00935, EC 1.2.1.27). Catalysed by malonate-semialdehyde dehydrogenase (acetylating) / methylmalonate-semialdehyde dehydrogenase: GY4MC1_2170, GY4MC1_2464.
* (S)-Methylmalonate semialdehyde <=> Methylmalonate. (S)-Methylmalonate semialdehyde + NAD+ + H2O <=> Methylmalonate + NADH + H+ (R03869, EC 1.2.1.3). Catalysed by aldehyde dehydrogenase (NAD+): GY4MC1_1491, GY4MC1_2949.
* (S)-Methylmalonate semialdehyde <=> L-3-Aminoisobutanoate. L-3-Aminoisobutanoate + 2-Oxoglutarate <=> (S)-Methylmalonate semialdehyde + L-Glutamate (R04188, EC 2.6.1.22). Catalysed by 4-aminobutyrate aminotransferase / (S)-3-amino-2-methylpropionate transaminase / 5-aminovalerate transaminase: GY4MC1_2206.
* 2-Methylpropanoyl-CoA <=> [Dihydrolipoyllysine-residue (2-methylpropanoyl)transferase] S-(2-methylpropanoyl)dihydrolipoyllysine. 2-Methylpropanoyl-CoA + Enzyme N6-(dihydrolipoyl)lysine <=> CoA + [Dihydrolipoyllysine-residue (2-methylpropanoyl)transferase] S-(2-methylpropanoyl)dihydrolipoyllysine (R02662, EC 2.3.1.168). Catalysed by 2-oxoisovalerate dehydrogenase E2 component (dihydrolipoyl transacylase): GY4MC1_1201, GY4MC1_1505.
* D-Phenylalanine <=> Phenylpyruvate. D-Phenylalanine + 2-Oxoglutarate <=> Phenylpyruvate + D-Glutamate (R01582, EC 2.6.1.21). Catalysed by D-alanine transaminase: GY4MC1_3137.
* L-Phenylalanine <=> Phenylpyruvate. L-Phenylalanine + H2O + NAD+ <=> Phenylpyruvate + Ammonia + NADH + H+ (R00688, EC 1.4.1.20). Catalysed by phenylalanine dehydrogenase: GY4MC1_1502.
* L-Phenylalanine <=> Phenylpyruvate. L-Phenylalanine + H2O + Oxygen <=> Phenylpyruvate + Ammonia + Hydrogen peroxide (R00689, EC 1.4.3.2). Catalysed by L-amino-acid oxidase: GY4MC1_1417.
* L-Tyrosine <=> 3-(4-Hydroxyphenyl)pyruvate. L-Tyrosine + H2O + NAD+ <=> 3-(4-Hydroxyphenyl)pyruvate + Ammonia + NADH + H+ (R09830, EC 1.4.1.20). Catalysed by phenylalanine dehydrogenase: GY4MC1_1502.
* 4-Hydroxyphenylacetate <=> 3,4-Dihydroxyphenylacetate. 4-Hydroxyphenylacetate + Oxygen + NADH + H+ <=> 3,4-Dihydroxyphenylacetate + NAD+ + H2O (R02698, EC 1.14.14.9). Catalysed by 4-hydroxyphenylacetate 3-monooxygenase: GY4MC1_0462, GY4MC1_1588; FAD reductase [NAD(P)H]: GY4MC1_3653.
* 4-Hydroxy-3-methoxy-benzaldehyde <=> Vanillate. 4-Hydroxy-3-methoxy-benzaldehyde + NAD+ + H2O <=> Vanillate + NADH + H+ (R05699, EC 1.2.1.67). Catalysed by vanillin dehydrogenase: GY4MC1_0573.
* Itaconate <=> Itaconyl-CoA. ATP + Itaconate + CoA <=> ADP + Orthophosphate + Itaconyl-CoA (R02404, EC 6.2.1.5). Catalysed by succinyl-CoA synthetase alpha subunit: GY4MC1_2700; succinyl-CoA synthetase beta subunit: GY4MC1_2701.
* Glycerone phosphate <=> Methylglyoxal. Glycerone phosphate <=> Methylglyoxal + Orthophosphate (R01016, EC 4.2.3.3). Catalysed by methylglyoxal synthase: GY4MC1_1377.
* 2-Deoxy-5-keto-D-gluconic acid 6-phosphate <=> 2-Deoxy-5-keto-D-gluconic acid. 2-Deoxy-5-keto-D-gluconic acid + ATP <=> 2-Deoxy-5-keto-D-gluconic acid 6-phosphate + ADP (R05661, EC 2.7.1.92). Catalysed by 5-dehydro-2-deoxygluconokinase: GY4MC1_2171.
* D-Ribulose 5-phosphate <=> D-Ribulose. ATP + D-Ribulose <=> ADP + D-Ribulose 5-phosphate (R01526, EC 2.7.1.47). Catalysed by D-ribulokinase: GY4MC1_2534.
* GTP <=> Guanosine 3'-diphosphate 5'-triphosphate. ATP + GTP <=> AMP + Guanosine 3'-diphosphate 5'-triphosphate (R00429, EC 2.7.6.5). Catalysed by GTP diphosphokinase / guanosine-3',5'-bis(diphosphate) 3'-diphosphatase: GY4MC1_0990; GTP pyrophosphokinase: GY4MC1_3020.
* Guanosine 3',5'-bis(diphosphate) <=> GDP. Guanosine 3',5'-bis(diphosphate) + H2O <=> GDP + Diphosphate (R00336, EC 3.1.7.2). Catalysed by GTP diphosphokinase / guanosine-3',5'-bis(diphosphate) 3'-diphosphatase: GY4MC1_0990.
* GDP <=> GTP. GTP + Pyruvate <=> GDP + Phosphoenolpyruvate (R00430, EC 2.7.1.40). Catalysed by pyruvate kinase: GY4MC1_0829.
* Guanine <=> GMP. GMP + Diphosphate <=> Guanine + 5-Phospho-alpha-D-ribose 1-diphosphate (R01229, EC 2.4.2.22, 2.4.2.8). Catalysed by hypoxanthine phosphoribosyltransferase: GY4MC1_0065; xanthine phosphoribosyltransferase: GY4MC1_1644.
* Xanthine <=> Xanthosine 5'-phosphate. Xanthosine 5'-phosphate + Diphosphate <=> Xanthine + 5-Phospho-alpha-D-ribose 1-diphosphate (R02142, EC 2.4.2.22, 2.4.2.8). Catalysed by hypoxanthine phosphoribosyltransferase: GY4MC1_0065; xanthine phosphoribosyltransferase: GY4MC1_1644.
* Xanthosine 5'-phosphate <=> Xanthosine. Xanthosine 5'-phosphate + H2O <=> Xanthosine + Orthophosphate (R02719, EC 3.1.3.5). Catalysed by 5'-nucleotidase: GY4MC1_0513, GY4MC1_2028.
* Xanthosine <=> Xanthine. Xanthosine + Orthophosphate <=> Xanthine + alpha-D-Ribose 1-phosphate (R02297, EC 2.4.2.1). Catalysed by purine-nucleoside phosphorylase: GY4MC1_1244; purine-nucleoside phosphorylase: GY4MC1_1676.
* dGTP <=> dGMP. dGTP + H2O <=> dGMP + Diphosphate (R01855, EC 3.6.1.-). Catalysed by XTP/dITP diphosphohydrolase: GY4MC1_0906.
* Deoxyguanosine <=> dGMP. ATP + Deoxyguanosine <=> ADP + dGMP (R01967, EC 2.7.1.113). Catalysed by deoxyguanosine kinase: GY4MC1_0015.
* Deoxyguanosine <=> dGMP. dGMP + H2O <=> Deoxyguanosine + Orthophosphate (R01968, EC 3.1.3.5). Catalysed by 5'-nucleotidase: GY4MC1_0513, GY4MC1_2028.
* Deoxyguanosine <=> Guanine. Deoxyguanosine + Orthophosphate <=> Guanine + 2-Deoxy-D-ribose 1-phosphate (R01969, EC 2.4.2.1). Catalysed by purine-nucleoside phosphorylase: GY4MC1_1244; purine-nucleoside phosphorylase: GY4MC1_1676.
* Dihydrofolate <=> Folate. Dihydrofolate + NAD+ <=> Folate + NADH + H+ (R02235, EC 1.5.1.3). Catalysed by dihydrofolate reductase: GY4MC1_2042.
* Folate <=> Tetrahydrofolate. Tetrahydrofolate + 2 NAD+ <=> Folate + 2 NADH + 2 H+ (R00937, EC 1.5.1.3). Catalysed by dihydrofolate reductase: GY4MC1_2042.
* Tetrahydrofolate <=> 10-Formyltetrahydrofolate. 10-Formyltetrahydrofolate + H2O <=> Formate + Tetrahydrofolate (R00944, EC 3.5.1.10). Catalysed by formyltetrahydrofolate deformylase: GY4MC1_1957.
* Folinic acid <=> 5,10-Methenyltetrahydrofolate. ATP + Folinic acid + H+ <=> ADP + Orthophosphate + 5,10-Methenyltetrahydrofolate (R02301, EC 6.3.3.2). Catalysed by 5-formyltetrahydrofolate cyclo-ligase: GY4MC1_1115.
* Tetrahydrofolate <=> 10-Formyltetrahydrofolate. L-Methionyl-tRNA + 10-Formyltetrahydrofolate <=> Tetrahydrofolate + N-Formylmethionyl-tRNA (R03940, EC 2.1.2.9). Catalysed by methionyl-tRNA formyltransferase: GY4MC1_2736.
* Tetrahydrofolate <=> 5,10-Methenyltetrahydrofolate. 5'-Phosphoribosylglycinamide + 5,10-Methenyltetrahydrofolate + H2O <=> 5'-Phosphoribosyl-N-formylglycinamide + Tetrahydrofolate (R04326, EC 2.1.2.2). Catalysed by phosphoribosylglycinamide formyltransferase 1: GY4MC1_3534.
* Folate <=> Tetrahydrofolate. Tetrahydrofolate + 2 NADP+ <=> Folate + 2 NADPH + 2 H+ (R00940, EC 1.5.1.3). Catalysed by dihydrofolate reductase: GY4MC1_2042.
* Dihydrofolate <=> Folate. Dihydrofolate + NADP+ <=> Folate + NADPH + H+ (R02236, EC 1.5.1.3). Catalysed by dihydrofolate reductase: GY4MC1_2042.
* L-Methionine <=> 4-Methylthio-2-oxobutanoic acid. L-Methionine + H2O + Oxygen <=> 4-Methylthio-2-oxobutanoic acid + Ammonia + Hydrogen peroxide (R00648, EC 1.4.3.2). Catalysed by L-amino-acid oxidase: GY4MC1_1417.
* L-Methionine <=> Methanethiol. O-Acetyl-L-homoserine + Methanethiol <=> L-Methionine + Acetate (R00651, EC 2.5.1.49). Catalysed by O-acetylhomoserine (thiol)-lyase: GY4MC1_3484.
* Thiosulfate <=> Sulfite. Thiosulfate + Cyanide ion <=> Sulfite + Thiocyanate (R01931, EC 2.8.1.1). Catalysed by thiosulfate/3-mercaptopyruvate sulfurtransferase: GY4MC1_1650.
* P1,P4-Bis(5'-adenosyl)tetraphosphate <=> ADP. P1,P4-Bis(5'-adenosyl)tetraphosphate + H2O <=> 2 ADP (R00125, EC 3.6.1.41). Catalysed by bis(5'-nucleosyl)-tetraphosphatase (symmetrical): GY4MC1_1044.
* Adenosine <=> Adenine. Adenosine + Orthophosphate <=> Adenine + alpha-D-Ribose 1-phosphate (R01561, EC 2.4.2.1). Catalysed by purine-nucleoside phosphorylase: GY4MC1_1244; purine-nucleoside phosphorylase: GY4MC1_1676; purine-nucleoside/S-methyl-5'-thioadenosine phosphorylase / adenosine deaminase: GY4MC1_2765.
* AMP <=> Adenine. AMP + Diphosphate <=> Adenine + 5-Phospho-alpha-D-ribose 1-diphosphate (R00190, EC 2.4.2.7). Catalysed by adenine phosphoribosyltransferase: GY4MC1_0989.
* dATP <=> dADP. dATP + Pyruvate <=> dADP + Phosphoenolpyruvate (R01138, EC 2.7.1.40). Catalysed by pyruvate kinase: GY4MC1_0829.
* dADP <=> dAMP. ATP + dAMP <=> ADP + dADP (R01547, EC 2.7.4.3). Catalysed by adenylate kinase: GY4MC1_0131.
* dAMP <=> Deoxyadenosine. dAMP + H2O <=> Deoxyadenosine + Orthophosphate (R02088, EC 3.1.3.5). Catalysed by 5'-nucleotidase: GY4MC1_0513, GY4MC1_2028.
* Deoxyadenosine <=> Adenine. Deoxyadenosine + Orthophosphate <=> Adenine + 2-Deoxy-D-ribose 1-phosphate (R02557, EC 2.4.2.1). Catalysed by purine-nucleoside phosphorylase: GY4MC1_1244; purine-nucleoside phosphorylase: GY4MC1_1676.
* dAMP <=> Deoxyadenosine. ATP + Deoxyadenosine <=> ADP + dAMP (R02089, EC 2.7.1.76). Catalysed by deoxyadenosine/deoxycytidine kinase: GY4MC1_0014.
* Dimethyl sulfone <=> Methanesulfonic acid. Dimethyl sulfone + 2 Reduced FMN + 2 Oxygen <=> Methanesulfonic acid + Formaldehyde + 2 FMN + 2 H2O (R10203, EC 1.14.14.35). Catalysed by dimethylsulfone monooxygenase: GY4MC1_2565, GY4MC1_2573.
* Methanesulfonic acid <=> Sulfite. Methanesulfonic acid + Reduced FMN + Oxygen <=> FMN + Sulfite + H2O + Formaldehyde (R10206, EC 1.14.14.34, 1.14.14.5). Catalysed by FMN reductase: GY4MC1_0248, GY4MC1_0886, GY4MC1_2574; alkanesulfonate monooxygenase: GY4MC1_0243, GY4MC1_0887.
* L-Methionine <=> Methanethiol. L-Methionine + H2O <=> Methanethiol + Ammonia + 2-Oxobutanoate (R00654, EC 4.4.1.11). Catalysed by methionine-gamma-lyase: GY4MC1_0190, GY4MC1_1463.
* L-Methionine <=> L-Methionine S-oxide. L-Methionine + Thioredoxin disulfide + H2O <=> L-Methionine S-oxide + Thioredoxin (R02025, EC 1.8.4.14). Catalysed by L-methionine (R)-S-oxide reductase: GY4MC1_0792.
* Cob(I)yrinate a,c diamide <=> Adenosyl cobyrinate a,c diamide. Cob(I)yrinate a,c diamide + ATP <=> Adenosyl cobyrinate a,c diamide + Triphosphate (R05220, EC 2.5.1.17). Catalysed by cob(I)alamin adenosyltransferase: GY4MC1_1297; cob(I)alamin adenosyltransferase: GY4MC1_2080.
* 1-(5'-Phosphoribosyl)-5-amino-4-imidazolecarboxamide <=> 5-Amino-4-imidazolecarboxyamide. 1-(5'-Phosphoribosyl)-5-amino-4-imidazolecarboxamide + Diphosphate <=> 5-Amino-4-imidazolecarboxyamide + 5-Phospho-alpha-D-ribose 1-diphosphate (R04378, EC 2.4.2.7). Catalysed by adenine phosphoribosyltransferase: GY4MC1_0989.
* Hypoxanthine <=> Adenine. Adenine + H2O <=> Hypoxanthine + Ammonia (R01244, EC 3.5.4.2). Catalysed by adenine deaminase: GY4MC1_3529.
* Hypoxanthine <=> Deoxyinosine. Deoxyinosine + Orthophosphate <=> Hypoxanthine + 2-Deoxy-D-ribose 1-phosphate (R02748, EC 2.4.2.1). Catalysed by purine-nucleoside phosphorylase: GY4MC1_1244; purine-nucleoside phosphorylase: GY4MC1_1676.
* IMP <=> Hypoxanthine. IMP + Diphosphate <=> Hypoxanthine + 5-Phospho-alpha-D-ribose 1-diphosphate (R01132, EC 2.4.2.8). Catalysed by hypoxanthine phosphoribosyltransferase: GY4MC1_0065.
* Dimethylallyl diphosphate <=> tRNA containing 6-isopentenyladenosine. Dimethylallyl diphosphate + tRNA adenine <=> Diphosphate + tRNA containing 6-isopentenyladenosine (R01122, EC 2.5.1.75). Catalysed by tRNA dimethylallyltransferase: GY4MC1_2561.
* 3-Methyl-2-oxobutanoic acid <=> L-Valine. L-Valine + H2O + NAD+ <=> 3-Methyl-2-oxobutanoic acid + Ammonia + NADH + H+ (R01434, EC 1.4.1.9). Catalysed by leucine dehydrogenase: GY4MC1_1196.
* 3-Methyl-2-oxobutanoic acid <=> [Dihydrolipoyllysine-residue (2-methylpropanoyl)transferase] S-(2-methylpropanoyl)dihydrolipoyllysine. 3-Methyl-2-oxobutanoic acid + Enzyme N6-(lipoyl)lysine <=> [Dihydrolipoyllysine-residue (2-methylpropanoyl)transferase] S-(2-methylpropanoyl)dihydrolipoyllysine + CO2 (R01701, EC 1.2.4.4). Catalysed by 2-oxoisovalerate dehydrogenase E1 component subunit alpha: GY4MC1_1199, GY4MC1_1503; 2-oxoisovalerate dehydrogenase E1 component subunit beta: GY4MC1_1200, GY4MC1_1504.
* 2-Oxobutanoate <=> Propanoyl-CoA. 2-Oxobutanoate + CoA <=> Propanoyl-CoA + Formate (R06987, EC 2.3.1.54). Catalysed by formate C-acetyltransferase: GY4MC1_3791.
* 2-Oxobutanoate <=> 2-(alpha-Hydroxypropyl)thiamine diphosphate. 2-Oxobutanoate + Thiamin diphosphate <=> 2-(alpha-Hydroxypropyl)thiamine diphosphate + CO2 (R10996, EC 1.2.4.4). Catalysed by 2-oxoisovalerate dehydrogenase E1 component subunit alpha: GY4MC1_1199, GY4MC1_1503; 2-oxoisovalerate dehydrogenase E1 component subunit beta: GY4MC1_1200, GY4MC1_1504.
* 2-(alpha-Hydroxypropyl)thiamine diphosphate <=> Enzyme N6-(S-propyldihydrolipoyl)lysine. 2-(alpha-Hydroxypropyl)thiamine diphosphate + Enzyme N6-(lipoyl)lysine <=> Enzyme N6-(S-propyldihydrolipoyl)lysine + Thiamin diphosphate (R10997, EC 1.2.4.4). Catalysed by 2-oxoisovalerate dehydrogenase E1 component subunit alpha: GY4MC1_1199, GY4MC1_1503; 2-oxoisovalerate dehydrogenase E1 component subunit beta: GY4MC1_1200, GY4MC1_1504.
* (S)-3-Methyl-2-oxopentanoic acid <=> L-Isoleucine. L-Isoleucine + NAD+ + H2O <=> (S)-3-Methyl-2-oxopentanoic acid + Ammonia + NADH + H+ (R02196, EC 1.4.1.9). Catalysed by leucine dehydrogenase: GY4MC1_1196.
* (S)-3-Methyl-2-oxopentanoic acid <=> [Dihydrolipoyllysine-residue (2-methylpropanoyl)transferase] S-(2-methylbutanoyl)dihydrolipoyllysine. (S)-3-Methyl-2-oxopentanoic acid + Enzyme N6-(lipoyl)lysine <=> [Dihydrolipoyllysine-residue (2-methylpropanoyl)transferase] S-(2-methylbutanoyl)dihydrolipoyllysine + CO2 (R04225, EC 1.2.4.4). Catalysed by 2-oxoisovalerate dehydrogenase E1 component subunit alpha: GY4MC1_1199, GY4MC1_1503; 2-oxoisovalerate dehydrogenase E1 component subunit beta: GY4MC1_1200, GY4MC1_1504.
* (S)-2-Methylbutanoyl-CoA <=> [Dihydrolipoyllysine-residue (2-methylpropanoyl)transferase] S-(2-methylbutanoyl)dihydrolipoyllysine. (S)-2-Methylbutanoyl-CoA + Enzyme N6-(dihydrolipoyl)lysine <=> CoA + [Dihydrolipoyllysine-residue (2-methylpropanoyl)transferase] S-(2-methylbutanoyl)dihydrolipoyllysine (R03174, EC 2.3.1.168). Catalysed by 2-oxoisovalerate dehydrogenase E2 component (dihydrolipoyl transacylase): GY4MC1_1201, GY4MC1_1505.
* alpha-D-Glucose <=> D-Fructose (R00878, EC 5.3.1.5). Catalysed by xylose isomerase: GY4MC1_2184.
* D-Fructose <=> D-Fructose 6-phosphate. ATP + D-Fructose <=> ADP + D-Fructose 6-phosphate (R00760, EC 2.7.1.4). Catalysed by fructokinase: GY4MC1_0249.
